Cardiolipin Biosynthesis CL(15:0/15:0/18:0/18:1(9Z)) (PW011450)

Organism: Saccharomyces cerevisiae S288C
Source: YMDB

Proteins:
Probable 1-acyl-sn-glycerol-3-phosphate acyltransferase (SLC1, YDL052C, P33333); Glycerol-3-phosphate O-acyltransferase 1 (GPT1, YBL011W, P32784); Glycerol-3-phosphate O-acyltransferase 2 (GPT2, YKR067W, P36148); Lysophospholipid acyltransferase (ALE1, YOR175C, Q08548); CDP-diacylglycerol--glycerol-3-phosphate 3-phosphatidyltransferase (PGS1, YCL004W, P25578); Phosphatidate cytidylyltransferase (CDS1, YBR029C, P38221); Cardiolipin synthase (CRD1, YDL142C, Q07560); Lipase 5 (TGL5, YOR081C, Q12043); Lipase 4 (TGL4, YKR089C, P36165); Phosphatidylglycerophosphatase GEP4, mitochondrial (GEP4, YHR100C, P38812); Taz1p (N1NWI7); Cld1p (N1P9W4); Mitochondrial distribution and morphology protein 35 (MDM35, YKL053C-A, O60200); Mitochondrial distribution and morphology protein 10 (MDM10, YAL010C, P18409); Maintenance of mitochondrial morphology protein 1 (MMM1, YLL006W, P41800); Mitochondrial distribution and morphology protein 34 (MDM34, YGL219C, P53083); Phosphatidate cytidylyltransferase, mitochondrial (TAM41, YGR046W, P53230); Protein UPS1, mitochondrial (UPS1, YLR193C, Q05776); Lysophosphatidic acid:oleoyl-CoA acyltransferase 1 (LOA1, YPR139C, Q06508); Mitochondrial distribution and morphology protein 12 (MDM12, YOL009C, Q92328)

Metabolites:
Coenzyme A; Glycerol 3-phosphate; Pyrophosphate; LPA(16:0/0:0); Cytidine triphosphate; Palmityl-CoA; Dihydroxyacetone phosphate; Cytidine monophosphate; NADPH; NADP; hexadec-2-enoyl-CoA; palmitoyl-CoA; hydron; water; phosphate; PA(16:0/16:1(9Z)); CL(15:0/15:0/18:0/18:1(9Z)); 1-MLCL(0:0/15:0/15:0/18:0); 2-MLCL(15:0/15:0/18:0/0:0); CDP-DG(15:0/15:0); CDP-DG(18:0/18:1(9Z)); PA(15:0/15:0); PGP(15:0/15:0); PG(15:0/15:0); Glycerone phosphate

Reactions of these enzymes among the pathway's metabolites:
1. PA(15:0/15:0) + Hydrogen Ion + Cytidine triphosphate => Pyrophosphate + CDP-DG(15:0/15:0); enzyme: Phosphatidate cytidylyltransferase (CDS1), Phosphatidate cytidylyltransferase, mitochondrial (TAM41)
2. CDP-DG(15:0/15:0) + Glycerol 3-phosphate => PGP(15:0/15:0) + Hydrogen Ion + Cytidine monophosphate; enzyme: CDP-diacylglycerol--glycerol-3-phosphate 3-phosphatidyltransferase (PGS1)
3. PGP(15:0/15:0) + Water => Phosphate + PG(15:0/15:0); enzyme: Phosphatidylglycerophosphatase GEP4, mitochondrial (GEP4)
4. PG(15:0/15:0) + CDP-DG(18:0/18:1(9Z)) => Cytidine monophosphate + Hydrogen Ion + CL(15:0/15:0/18:0/18:1(9Z)); enzyme: Cardiolipin synthase (CRD1)
5. CL(15:0/15:0/18:0/18:1(9Z)) => 1-MLCL(0:0/15:0/15:0/18:0); enzyme: Cld1p (N1P9W4)
6. 2-MLCL(15:0/15:0/18:0/0:0) => CL(15:0/15:0/18:0/18:1(9Z)); enzyme: Taz1p (N1NWI7)